One subsystem of AGORA2 Enterococcus faecium UAA909, a genome-scale metabolic model of Enterococcus faecium UAA909, version 2.01: 4 reactions and 3 genes.

1. Glycochenodeoxycholate hydrolysis by bile salt hydrolase (EC 3.5.1.24)
   glycochenodeoxycholate + H2O -> chenodeoxycholate + Glycine + H+  (extracellular space)
   Genes: 1157476.3.413.peg or 1157476.3.560.peg or 1157476.3.561.peg

2. Glycocholate hydrolysis by bile salt hydrolase (EC 3.5.1.24)
   glycocholate + H2O -> Cholate + Glycine + H+  (extracellular space)
   Genes: 1157476.3.413.peg or 1157476.3.560.peg or 1157476.3.561.peg

3. Taurochenodeoxycholate hydrolysis by bile salt hydrolase (EC 3.5.1.24, EC 3.5.1.74)
   H2O + taurochenodeoxycholate -> chenodeoxycholate + H+ + Taurine  (extracellular space)
   Genes: 1157476.3.413.peg or 1157476.3.560.peg or 1157476.3.561.peg

4. Taurocholate hydrolysis by bile salt hydrolase (EC 3.5.1.24)
   H2O + taurocholate -> Cholate + H+ + Taurine  (extracellular space)
   Genes: 1157476.3.413.peg or 1157476.3.560.peg or 1157476.3.561.peg

Genes: 1157476.3.413.peg, 1157476.3.560.peg, 1157476.3.561.peg

Subsystem: Bile acid metabolism